Klebsiella pneumoniae MGH 78578 SEED model (ModelSEED/ProjectNotebooks): Pterin biosynthesis
Organism: Klebsiella pneumoniae subsp. pneumoniae MGH 78578
4 reactions and 1 gene.

1. GTP 7,8-8,9-dihydrolase (rxn00302), EC 3.5.4.16
   H2O + GTP -> Formamidopyrimidine nucleoside triphosphate  (cytosol)
   Genes: peg.2596

2. Formamidopyrimidine nucleoside triphosphate 7,8-8,9-dihydrolase (rxn03419), EC 3.5.4.16
   H2O + Formamidopyrimidine nucleoside triphosphate <-> Formate + H+ + 2,5-Diaminopyrimidine nucleoside triphosphate  (cytosol)
   Genes: peg.2596

3. GTP 7,8-8,9-dihydrolase (rxn03421), EC 3.5.4.16
   2,5-Diaminopyrimidine nucleoside triphosphate <-> 2,5-Diamino-6-(5'-triphosphoryl-3',4'-trihydroxy-2'-oxopentyl)- amino-4-oxopyrimidine  (cytosol)
   Genes: peg.2596

4. 2-Amino-4-hydroxy-6-(erythro-1,2,3-trihydroxypropyl) (rxn03174), EC 3.5.4.16
   2,5-Diamino-6-(5'-triphosphoryl-3',4'-trihydroxy-2'-oxopentyl)- amino-4-oxopyrimidine -> H2O + 7,8-Dihydroneopterin 3'-triphosphate  (cytosol)
   Genes: peg.2596